One subsystem of MYb176 (Mvgnu/glyclact), a genome-scale metabolic model of an organism or community that the file does not name: 27 reactions and 28 genes.
The model file names no subsystems; reactions are grouped by the subsystem or pathway that their identifiers have in BiGG, VMH, KEGG or MetaCyc, so a group may be only a fragment of its pathway.

- 5-amino-1-(5-phospho-D-ribosyl)imidazole-4-carboxylate <=> 5-phosphoribosyl-5-carboxyaminoimidazole in the cytosol. Phosphoribosylaminoimidazole carboxylase (mutase rxn) (EC 5.4.99.18), encoded by GAPJFNCP_03939. Rhea 13193, 13194; KEGG R07405; MetaNetX MNXR95645.
- L-Aspartate + Carbamoyl phosphate => N-Carbamoyl-L-aspartate + H+ + Phosphate in the cytosol. Aspartate carbamoyltransferase (EC 2.1.3.2), encoded by GAPJFNCP_02334 or (GAPJFNCP_02333 and GAPJFNCP_02334). Rhea 20013, 20014; KEGG R01397; MetaNetX MNXR96080.
- (S)-Dihydroorotate + H2O <=> N-Carbamoyl-L-aspartate + H+ in the cytosol. Dihydroorotase (EC 3.5.2.3), encoded by GAPJFNCP_01576 or GAPJFNCP_02318. Rhea 24296, 24297; KEGG R01993; MetaNetX MNXR97428.
- ATP + L-Glutamine + H2O + UTP => ADP + CTP + L-Glutamate + 2 H+ + Phosphate in the cytosol. CTP synthase (glutamine) (EC 6.3.4.2), encoded by GAPJFNCP_01458 or GAPJFNCP_03656. Rhea 26426, 26427; KEGG R00573; MetaNetX MNXR96945.
- (S)-Dihydroorotate + Ubiquinone-8 => Orotate + Ubiquinol-8 in the cytosol. Dihydoorotic acid dehydrogenase (quinone8), encoded by GAPJFNCP_01667. Rhea 28687, 28688; MetaNetX MNXR97418.
- Orotidine 5'-phosphate + Diphosphate <=> Orotate + 5-Phospho-alpha-D-ribose 1-diphosphate in the cytosol. Orotate phosphoribosyltransferase (EC 2.4.2.10), encoded by GAPJFNCP_03319. Rhea 10380, 10381; KEGG R01870; MetaNetX MNXR102231.
- L-Glutamine + H2O + 5-Phospho-alpha-D-ribose 1-diphosphate => L-Glutamate + Diphosphate + 5-Phospho-beta-D-ribosylamine in the cytosol. Glutamine phosphoribosyldiphosphate amidotransferase (EC 2.4.2.14), encoded by GAPJFNCP_00907. Rhea 14905, 14906; KEGG R01072; MetaNetX MNXR100287.
- ATP + Glycine + 5-Phospho-beta-D-ribosylamine <=> ADP + N1-(5-Phospho-D-ribosyl)glycinamide + H+ + Phosphate in the cytosol. Phosphoribosylglycinamide synthase (EC 6.3.4.13), encoded by GAPJFNCP_04403. KEGG R04144; MetaNetX MNXR103139.
- 10-Formyltetrahydrofolate + N1-(5-Phospho-D-ribosyl)glycinamide <=> N2-Formyl-N1-(5-phospho-D-ribosyl)glycinamide + H+ + 5,6,7,8-Tetrahydrofolate in the cytosol. Phosphoribosylglycinamide formyltransferase (EC 2.1.2.2), encoded by GAPJFNCP_01025. Rhea 15053, 15054; KEGG R04325; MetaNetX MNXR99623.
- ATP + N2-Formyl-N1-(5-phospho-D-ribosyl)glycinamide + L-Glutamine + H2O => ADP + 2-(Formamido)-N1-(5-phospho-D-ribosyl)acetamidine + L-Glutamate + 2 H+ + Phosphate in the cytosol. Phosphoribosylformylglycinamidine synthase (EC 6.3.5.3), encoded by GAPJFNCP_01093. Rhea 17129, 17130; MetaNetX MNXR138721.
- ATP + 2-(Formamido)-N1-(5-phospho-D-ribosyl)acetamidine => ADP + 5-amino-1-(5-phospho-D-ribosyl)imidazole + H+ + Phosphate in the cytosol. Phosphoribosylaminoimidazole synthase (EC 6.3.3.1), encoded by GAPJFNCP_01024. Rhea 23032, 23033; MetaNetX MNXR138720.
- 5-amino-1-(5-phospho-D-ribosyl)imidazole + ATP + Bicarbonate => 5-phosphoribosyl-5-carboxyaminoimidazole + ADP + H+ + Phosphate in the cytosol. Phosphoribosylaminoimidazole carboxylase (EC 6.3.4.18), encoded by GAPJFNCP_03938. Rhea 19317, 19318; MetaNetX MNXR95644.
- 10-Formyltetrahydrofolate + 5-Amino-1-(5-Phospho-D-ribosyl)imidazole-4-carboxamide <=> 5-Formamido-1-(5-phospho-D-ribosyl)imidazole-4-carboxamide + 5,6,7,8-Tetrahydrofolate in the cytosol. Phosphoribosylaminoimidazolecarboxamide formyltransferase (EC 2.1.2.3), encoded by GAPJFNCP_04404. Rhea 22192, 22193; KEGG R04560; MetaNetX MNXR95639.
- H2O + IMP <=> 5-Formamido-1-(5-phospho-D-ribosyl)imidazole-4-carboxamide in the cytosol. IMP cyclohydrolase (EC 2.1.2.3, 3.5.4.10), encoded by GAPJFNCP_04404. Rhea 18445, 18446; KEGG R01127; MetaNetX MNXR100783.
- ATP + Formate + N1-(5-Phospho-D-ribosyl)glycinamide => ADP + N2-Formyl-N1-(5-phospho-D-ribosyl)glycinamide + H+ + Phosphate in the cytosol. GAR transformylase-T (EC 2.1.2.-), encoded by GAPJFNCP_00486. Rhea 24829, 24830; KEGG R06974; MetaNetX MNXR100042.
- (S)-Dihydroorotate + Menaquinone 8 => Menaquinol 8 + Orotate in the cytosol. Dihydroorotic acid (menaquinone-8), encoded by GAPJFNCP_01667. Rhea 29199, 29200; MetaNetX MNXR97421.
- H+ + Orotidine 5'-phosphate => CO2 + UMP in the cytosol. Orotidine-5'-phosphate decarboxylase (EC 4.1.1.23), encoded by GAPJFNCP_01352. Rhea 11596, 11597; KEGG R00965; MetaNetX MNXR102190.
- 5-amino-1-(5-phospho-D-ribosyl)imidazole-4-carboxylate + L-Aspartate + ATP => (S)-2-[5-Amino-1-(5-phospho-D-ribosyl)imidazole-4-carboxamido]succinate + ADP + H+ + Phosphate in the cytosol. Phosphoribosylaminoimidazolesuccinocarboxamide synthase (EC 6.3.2.6), encoded by GAPJFNCP_01004. Rhea 22628, 22629; KEGG R04591; MetaNetX MNXR108987.
- (S)-2-[5-Amino-1-(5-phospho-D-ribosyl)imidazole-4-carboxamido]succinate <=> 5-Amino-1-(5-Phospho-D-ribosyl)imidazole-4-carboxamide + Fumarate in the cytosol. Adenylosuccinate lyase (EC 4.3.2.2), encoded by GAPJFNCP_01507. Rhea 23920, 23921; KEGG R04559; MetaNetX MNXR108966.
- N6-(1,2-Dicarboxyethyl)-AMP <=> AMP + Fumarate in the cytosol. Adenylsuccinate lyase (EC 4.3.2.2), encoded by GAPJFNCP_01507. Rhea 16853, 16854; KEGG R01083; MetaNetX MNXR95493.
- ATP + Pseudouridine => ADP + H+ + Pseudouridine 5 phosphate in the cytosol. Pseudouridine kinase, no gene assigned.
- Alpha-D-Ribose 5-phosphate + Uracil <=> H2O + Pseudouridine 5 phosphate in the cytosol. YUMP synthetase, encoded by GAPJFNCP_02743 or (GAPJFNCP_00811 and GAPJFNCP_01367 and GAPJFNCP_01552). MetaNetX MNXR103310.
- L-Aspartate + GTP + IMP => N6-(1,2-Dicarboxyethyl)-AMP + GDP + 2 H+ + Phosphate in the cytosol. Adenylosuccinate synthase (EC 6.3.4.4), encoded by GAPJFNCP_02254. Rhea 15753, 15754; KEGG R01135; MetaNetX MNXR95495.
- GMP + 2 H+ + NADPH => IMP + NADP+ + Ammonium in the cytosol. GMP reductase (EC 1.7.1.7), encoded by GAPJFNCP_02533. Rhea 17185, 17186; KEGG R01134; MetaNetX MNXR100382.
- H2O + IMP + NAD+ => H+ + NADH + Xanthosine 5'-phosphate in the cytosol. IMP dehydrogenase (EC 1.1.1.205), encoded by GAPJFNCP_01050. Rhea 11708, 11709; KEGG R01130; MetaNetX MNXR100830.
- ATP + Ammonium + Xanthosine 5'-phosphate => AMP + GMP + 2 H+ + Diphosphate in the cytosol. GMP synthase (EC 6.3.5.2), encoded by GAPJFNCP_01049. Rhea 18301, 18302; KEGG R01230; MetaNetX MNXR100383.
- ATP + L-Glutamine + H2O + Xanthosine 5'-phosphate => AMP + L-Glutamate + GMP + 2 H+ + Diphosphate in the cytosol. GMP synthase (EC 6.3.5.2), encoded by GAPJFNCP_01049. Rhea 11680, 11681; KEGG R01231; MetaNetX MNXR100384.

Genes: GAPJFNCP_01507, GAPJFNCP_02254, GAPJFNCP_04404, GAPJFNCP_03938, GAPJFNCP_03939, GAPJFNCP_02334, GAPJFNCP_02333, GAPJFNCP_01458, GAPJFNCP_03656, GAPJFNCP_01667, GAPJFNCP_01576, GAPJFNCP_02318, GAPJFNCP_01025, GAPJFNCP_00486, GAPJFNCP_00907, GAPJFNCP_02533, GAPJFNCP_01049, GAPJFNCP_01050, GAPJFNCP_01352, GAPJFNCP_03319, GAPJFNCP_04403, GAPJFNCP_01024, GAPJFNCP_01004, GAPJFNCP_01093, GAPJFNCP_02743, GAPJFNCP_00811, GAPJFNCP_01367, GAPJFNCP_01552

Subsystem: Purine and Pyrimidine Biosynthesis